Pathway: Benzoate degradation - Plantactinospora sp. KBS50
KEGG pathway plk00362
Organism: Plantactinospora sp. KBS50 (Prokaryotes > Bacteria > Actinomycetota > Plantactinospora)
Genes are placed on KEGG's reference pathway by orthology. The organism may not use every step.
Class: Metabolism > Xenobiotics biodegradation and metabolism

Reactions
2-Oxo-2,3-dihydrofuran-5-acetate => 3-Oxoadipate. 2-Oxo-2,3-dihydrofuran-5-acetate + H2O <=> 3-Oxoadipate (R02991, EC 3.1.1.24). Catalysed by 3-oxoadipate enol-lactonase: pcaD (CIK06_13350), CIK06_26315.
2-Hydroxy-2,4-pentadienoate => 4-Hydroxy-2-oxopentanoate. 2-Hydroxy-2,4-pentadienoate + H2O <=> 4-Hydroxy-2-oxopentanoate (R02601, EC 4.2.1.80). Catalysed by 2-keto-4-pentenoate hydratase: CIK06_22415.
4-Hydroxy-2-oxopentanoate => Acetaldehyde + Pyruvate. Acetaldehyde + Pyruvate <=> 4-Hydroxy-2-oxopentanoate (R00750, EC 4.1.3.39). Catalysed by 4-hydroxy 2-oxovalerate aldolase: dmpG (CIK06_08080), dmpG (CIK06_17415).
Acetaldehyde <=> Acetyl-CoA. Acetaldehyde + CoA + NAD+ <=> Acetyl-CoA + NADH + H+ (R00228, EC 1.2.1.10). Catalysed by acetaldehyde dehydrogenase: CIK06_08085, CIK06_17420, CIK06_22410.
2-Hydroxymuconate semialdehyde => 2-Hydroxymuconate. 2-Hydroxymuconate semialdehyde + NAD+ + H2O <=> 2-Hydroxymuconate + NADH + H+ (R02762, EC 1.2.1.85). Catalysed by aminomuconate-semialdehyde/2-hydroxymuconate-6-semialdehyde dehydrogenase: CIK06_22420.
3-Oxoadipyl-CoA => Succinyl-CoA + Acetyl-CoA. Succinyl-CoA + Acetyl-CoA <=> CoA + 3-Oxoadipyl-CoA (R00829, EC 2.3.1.16, 2.3.1.174). Catalysed by acetyl-CoA acyltransferase: CIK06_08300, CIK06_28400; 3-oxoadipyl-CoA thiolase: pcaF (CIK06_07425).
3,4-Dihydroxybenzoate => 3-Carboxy-cis,cis-muconate. 3,4-Dihydroxybenzoate + Oxygen <=> 3-Carboxy-cis,cis-muconate (R01631, EC 1.13.11.3). Catalysed by protocatechuate 3,4-dioxygenase, beta subunit: pcaH (CIK06_13340).
2-Carboxy-2,5-dihydro-5-oxofuran-2-acetate <=> 2-Oxo-2,3-dihydrofuran-5-acetate. 2-Carboxy-2,5-dihydro-5-oxofuran-2-acetate <=> 2-Oxo-2,3-dihydrofuran-5-acetate + CO2 (R03470, EC 4.1.1.44). Catalysed by 4-carboxymuconolactone decarboxylase: pcaC (CIK06_13355).
4-Hydroxybenzoate <=> 3,4-Dihydroxybenzoate. 4-Hydroxybenzoate + Oxygen + NADPH + H+ <=> 3,4-Dihydroxybenzoate + NADP+ + H2O (R01298, EC 1.14.13.2). Catalysed by p-hydroxybenzoate 3-monooxygenase: CIK06_13290.
3-Oxopimeloyl-CoA => Glutaryl-CoA. 3-Oxopimeloyl-CoA + CoA <=> Glutaryl-CoA + Acetyl-CoA (R05586, EC 2.3.1.16). Catalysed by acetyl-CoA acyltransferase: CIK06_08300, CIK06_28400.
Glutaryl-CoA => Crotonoyl-CoA. Glutaryl-CoA + Electron-transferring flavoprotein <=> Crotonoyl-CoA + Reduced electron-transferring flavoprotein + CO2 (R02488, EC 1.3.8.6). Catalysed by glutaryl-CoA dehydrogenase: CIK06_02780, CIK06_23690.
Crotonoyl-CoA => (S)-3-Hydroxybutanoyl-CoA. (S)-3-Hydroxybutanoyl-CoA <=> Crotonoyl-CoA + H2O (R03026, EC 4.2.1.17). Catalysed by enoyl-CoA hydratase: CIK06_06565.
(S)-3-Hydroxybutanoyl-CoA => Acetoacetyl-CoA. (S)-3-Hydroxybutanoyl-CoA + NADP+ <=> Acetoacetyl-CoA + NADPH + H+ (R01976, EC 1.1.1.157). Catalysed by 3-hydroxybutyryl-CoA dehydrogenase: CIK06_01060, CIK06_23160, CIK06_23210.
Acetoacetyl-CoA => Acetyl-CoA. 2 Acetyl-CoA <=> CoA + Acetoacetyl-CoA (R00238, EC 2.3.1.16, 2.3.1.9). Catalysed by acetyl-CoA C-acetyltransferase: CIK06_00935, CIK06_04970, CIK06_23020; acetyl-CoA acyltransferase: CIK06_08300, CIK06_28400.

Compounds on the reference map, across all species
Pyruvate; Acetyl-CoA; Oxaloacetate; Acetaldehyde; Catechol; Succinyl-CoA; Phenol; 4-Hydroxybenzoate; Benzoate; 2,3-Dihydroxybenzoate; 3,4-Dihydroxybenzoate; Acetoacetyl-CoA; Benzoyl-CoA; Glutaryl-CoA; Hydroquinone; 3-Hydroxybenzoate; 2-Hydroxy-2,4-pentadienoate; 2,5-Dihydroxybenzoate; 2-Hydroxymuconate semialdehyde; 3-Oxoadipate; Crotonoyl-CoA; Pimeloyl-CoA; (S)-3-Hydroxybutanoyl-CoA; 3-Carboxy-cis,cis-muconate; 2-Carboxy-2,5-dihydro-5-oxofuran-2-acetate; Benzene; Resorcinol; 2-Maleylacetate; 3-Oxoadipyl-CoA; Glutaconyl-1-CoA; cis,cis-Muconate; 2-Hydroxymuconate; 4-Methoxybenzoate; Benzene-1,2,4-triol; 4-Hydroxybenzoyl-CoA; gamma-Oxalocrotonate; 2-Oxo-2,3-dihydrofuran-5-acetate; 4-Hydroxy-2-oxopentanoate; 2-Pyrone-4,6-dicarboxylate; 3-Hydroxy-cis,cis-muconate; cis-1,2-Dihydrobenzene-1,2-diol; 4-Carboxy-4-hydroxy-2-oxoadipate; (1E,3E)-4-Hydroxybuta-1,3-diene-1,2,4-tricarboxylate; (1E)-4-Oxobut-1-ene-1,2,4-tricarboxylate; 3-Carboxy-2-hydroxymuconate semialdehyde; 4-Carboxy-2-hydroxymuconate semialdehyde; 3-Carboxy-2,5-dihydro-5-oxofuran-2-acetate; 2-Hydroxy-2-hydropyrone-4,6-dicarboxylate; Parapyruvate; 4-Methylene-2-oxoglutarate; (1R,6S)-1,6-Dihydroxycyclohexa-2,4-diene-1-carboxylate; Cyclohexa-1,5-diene-1-carbonyl-CoA; 2-Aminobenzenesulfonate; 3-Sulfocatechol; 3-Hydroxypimeloyl-CoA; 3-Oxopimeloyl-CoA; 6-Carboxyhex-2-enoyl-CoA; 6-Hydroxycyclohex-1-ene-1-carbonyl-CoA; Cyclohexa-2,5-diene-1-carbonyl-CoA; Cyclohexa-1,4-diene-1-carbonyl-CoA; Cyclohex-1-ene-1-carbonyl-CoA; 2-Hydroxycyclohexane-1-carbonyl-CoA; 2-Oxocyclohexane-1-carbonyl-CoA; 6-Oxocyclohex-1-ene-1-carbonyl-CoA; Cyclohexane-1-carboxylate; Cyclohexane-1-carbonyl-CoA; 5-Carboxy-2-pentenoyl-CoA; (S)-5-Oxo-2,5-dihydrofuran-2-acetate; 3,4-Didehydroadipyl-CoA; 3,4-Didehydroadipyl-CoA semialdehyde; 2,3-Epoxy-2,3-dihydrobenzoyl-CoA; 2,6-Dihydroxybenzoate

Related pathways
Glycolysis / Gluconeogenesis; Citrate cycle (TCA cycle); Tyrosine metabolism; Phenylalanine metabolism; Chlorocyclohexane and chlorobenzene degradation; Aminobenzoate degradation; Folate biosynthesis
